Klebsiella_pneumoniae_subsp._pneumoniae_HS11286_Metacyc (JunGeng/Microbiota-D3): Reactions with no subsystem (part 1 of 5)
Organism: Klebsiella pneumoniae subsp. pneumoniae HS11286
855 reactions and 1125 genes.

- L-iditol + NAD+ ⇌ keto-L-sorbose + NADH + H+ in the system. L-iditol dehydrogenase;L-iditol 2-dehydrogenase (EC 1.1.1.14), encoded by KPHS_20880 [YP_005226388.1].
- Nucleoside-3-5-bisphosphate + H2O → Nucleoside-Monophosphates + phosphate in the system. 3',5'-nucleoside bisphosphate phosphatase (EC 3.1.3.97), encoded by KPHS_21640 [YP_005226464.1].
- Nucleoside-Monophosphates + H2O → Nucleosides + phosphate in the system. nucleoside monophosphate phosphatase (EC 3.1.3.31), encoded by KPHS_02790 [YP_005224579.1].
- L-allo-threonine + NADP+ → L-2-amino-3-oxobutanoate + NADPH + H+ in the system. L-allo-threonine dehydrogenase, encoded by KPHS_25020 [YP_005226802.1].
- ATP + isopentenol → ADP + dimethylallyl phosphate + H+ in the system. isopentenol kinase, encoded by KPHS_36110 [YP_005227911.1].
- L-homoserine ⇌ D-homoserine in the system. homoserine racemase, encoded by KPHS_43190 [YP_005228619.1].
- L-glyceraldehyde 3-phosphate + H2O → L-glyceraldehyde + phosphate in the system. L-glyceraldehyde 3-phosphate phosphatase, encoded by KPHS_10650 [YP_005225365.1].
- ATP + CoA + palmitoleate → AMP + palmitoleoyl-CoA + diphosphate in the system. palmitoleoyl-CoA synthetase (transporting) (EC 6.2.1.3), encoded by KPHS_33350 [YP_005227635.1]. PMID 10328825, 12966144, 12034706.
- palmitoleoyl-CoA + ETF-Oxidized + H+ → (2E,9Z)-hexadecenoyl-CoA + ETF-Reduced in the system. acyl-CoA dehydrogenase, encoded by KPHS_09610 [YP_005225261.1].
- (2E,9Z)-hexadecenoyl-CoA + H2O → (S)-3-hydroxy-(9Z)-hexadecenoyl-CoA in the system. enoyl-CoA hydratase (EC 4.2.1.17), encoded by KPHS_01860 [YP_005224486.1] or KPHS_37920 [YP_005228092.1].
- (S)-3-hydroxy-(9Z)-hexadecenoyl-CoA + NAD+ → 3-oxo-(9Z)-hexadecenoyl-CoA + NADH + H+ in the system. 3-hydroxyacyl-CoA dehydrogenase (EC 1.1.1.35), encoded by KPHS_01860 [YP_005224486.1] or KPHS_37920 [YP_005228092.1].
- CoA + 3-oxo-(9Z)-hexadecenoyl-CoA → acetyl-CoA + (7Z)-tetradecenoyl-CoA in the system. acetyl-CoA C-acyltransferase;3-ketoacyl-CoA thiolase (EC 2.3.1.16), encoded by KPHS_01850 [YP_005224485.1] or KPHS_37930 [YP_005228093.1].
- acetyl-CoA + spermidine → CoA + N8-acetylspermidine + H+ in the system. spermidine N8-acetyltransferase (EC 2.3.1.57), encoded by KPHS_24950 [YP_005226795.1]. PMID 8077207.
- acetyl-CoA + Protein-L-lysine → CoA + CPD3O-0 + H+ in the system. peptidyl-lysine acetyltransferase, encoded by KPHS_39790 [YP_005228279.1].
- CPD3O-0 + NAD+ + H2O → 2''-O-acetyl-ADP-ribose + nicotinamide + Protein-L-lysine in the system. protein-lysine deacetylase, encoded by KPHS_20010 [YP_005226301.1].
- 2''-O-acetyl-ADP-ribose + H2O → acetate + ADP-D-ribose + H+ in the system. 2''-O-acetyl-ADP-ribose deacetylase, encoded by KPHS_19360 [YP_005226236.1]. PMID 21257746.
- ADP-D-ribose + H2O → AMP + ribose-5-phosphate + 2 H+ in the system. ADP-ribose pyrophosphatase;ADP-ribose pyrophosphohydrolase;ADP-sugar pyrophosphatase (EC 3.6.1.53, 3.6.1.13), encoded by KPHS_45750 [YP_005228875.1].
- acetyl-CoA + L-methionine → CoA + N-acetyl-L-methionine + H+ in the system. L-amino acid N-acyltransferase (EC 2.3.1.1), encoded by KPHS_28870 [YP_005227187.1].
- acetyl-CoA + S5-N-terminal-L-alanine → Acetylated-S5-N-terminal-L-alanine + CoA + H+ in the system. ribosomal-protein-S5-alanine N-acetyltransferase (EC 2.3.1.267), encoded by KPHS_19550 [YP_005226255.1].
- acetyl-CoA + S18-N-terminal-L-alanine → Acetylated-S18-N-terminal-L-alanine + CoA + H+ in the system. ribosomal-protein-S18-alanine N-acetyltransferase (EC 2.3.1.266), encoded by KPHS_06820 [YP_005224982.1].
- acetyl-CoA + N-hydroxyarylamine → CoA + N-acetoxyarylamine in the system. N-hydroxyarylamine O-acetyltransferase (EC 2.3.1.118), encoded by KPHS_28550 [YP_005227155.1].
- acetyl-CoA + ATP + 16S rRNA cytosine + H2O → ADP + CoA + Elongator-tRNAMet-acetylcytidine + H+ + phosphate in the system. tRNAMet cytidine acetyltransferase (EC 2.3.1.193), encoded by KPHS_38790 [YP_005228179.1] or KPHS_38800 [YP_005228180.1].
- acetyl-CoA + propane-1,3-diamine → CoA + N-(3-aminopropyl)acetamide + H+ in the system. propane-1,3-diamine N-acetyltransferase (EC 2.3.1.57), encoded by KPHS_32880 [YP_005227588.1].
- CoA + Oxidized-flavodoxins + H+ + pyruvate ⇌ acetyl-CoA + CO2 + Reduced-flavodoxins in the system. pyruvate-flavodoxin oxidoreductase;pyruvate flavodoxin oxidoreductase (EC 1.2.7.1), encoded by KPHS_23530 [YP_005226653.1].
- acetyl-CoA + Maltose → CoA + 6-O-acetyl-alpha-D-glucopyranosyl-(1rarr4)-D-glucose in the system. maltose O-acetyltransferase (EC 2.3.1.79), encoded by KPHS_11850 [YP_005225485.1].
- -Gly- + Reduced-flavodoxins + S-Adenosyl-L-methionine → 5'-deoxyadenosine + FMNH + -Gly(.)- + L-methionine + H+ in the system. pyruvate formate lyase activating enzyme;Pfl-activating enzyme (EC 1.97.1.4), encoded by KPHS_18100 [YP_005226110.1].
- 5'-deoxyadenosine + H2O → adenine + 5-deoxy-D-ribose in the system. 5'-deoxyadenosine nucleosidase, encoded by KPHS_09080 [YP_005225208.1].
- 2 ATP + 4Fe-4S+2 + Reduced-flavodoxins + 2 H2O → 2 ADP + FMNH + 3 H+ + 2 phosphate + 2-Hydroxyglutaryl-CoA-Dehydratases in the system. (R)-2-hydroxyisocaproyl-CoA dehydratase activator, encoded by KPHS_06100 [YP_005224910.1].
- NADP+ + Reduced-flavodoxins ⇌ NADPH + Oxidized-flavodoxins + H+ in the system. flavodoxin-NADP+ oxidoreductase;flavodoxin-NADP oxidoreductase;flavodoxin-NADP+ reductase (EC 1.19.1.1), encoded by KPHS_51680 [YP_005229468.1].
- Reduced-flavodoxins + Ribonuc-tri-P-reductases-inactive + S-Adenosyl-L-methionine → 5'-deoxyadenosine + FMNH + L-methionine + H+ + Ribonuc-tri-P-reductases-active in the system. ribonucleoside triphosphate reductase activase, encoded by KPHS_04900 [YP_005224790.1].
- (7Z)-tetradecenoyl-CoA + ETF-Oxidized + H+ → (2E,7Z)-tetradecenoyl-CoA + ETF-Reduced in the system. acyl-CoA dehydrogenase, encoded by KPHS_09610 [YP_005225261.1].
- (2E,7Z)-tetradecenoyl-CoA + H2O → (S)-3-hydroxy-(7Z)-tetradecenoyl-CoA in the system. enoyl-CoA hydratase (EC 4.2.1.17), encoded by KPHS_01860 [YP_005224486.1] or KPHS_37920 [YP_005228092.1].
- (S)-3-hydroxy-(7Z)-tetradecenoyl-CoA + NAD+ → 3-oxo-(7Z)-tetradecenoyl-CoA + NADH + H+ in the system. 3-hydroxyacyl-CoA dehydrogenase (EC 1.1.1.35), encoded by KPHS_01860 [YP_005224486.1] or KPHS_37920 [YP_005228092.1].
- CoA + 3-oxo-(7Z)-tetradecenoyl-CoA → acetyl-CoA + (5Z)-dodecenoyl-CoA in the system. acetyl-CoA C-acyltransferase;3-ketoacyl-CoA thiolase (EC 2.3.1.16), encoded by KPHS_01850 [YP_005224485.1] or KPHS_37930 [YP_005228093.1].
- (5Z)-dodecenoyl-CoA + ETF-Oxidized + H+ → (2E,5Z)-dodecenoyl-CoA + ETF-Reduced in the system. acyl-CoA dehydrogenase, encoded by KPHS_09610 [YP_005225261.1].
- (2E,5Z)-dodecenoyl-CoA + H2O → (S)-3-hydroxy-(5Z)-dodecenoyl-CoA in the system. enoyl-CoA hydratase (EC 4.2.1.17), encoded by KPHS_01860 [YP_005224486.1] or KPHS_37920 [YP_005228092.1].
- (S)-3-hydroxy-(5Z)-dodecenoyl-CoA + NAD+ → 3-oxo-(5Z)-dodecenoyl-CoA + NADH + H+ in the system. 3-hydroxyacyl-CoA dehydrogenase (EC 1.1.1.35), encoded by KPHS_01860 [YP_005224486.1] or KPHS_37920 [YP_005228092.1].
- CoA + 3-oxo-(5Z)-dodecenoyl-CoA → acetyl-CoA + (3Z)-dec-3-enoyl-CoA in the system. 3-ketoacyl-CoA thiolase;acetyl-CoA C-acyltransferase (EC 2.3.1.16), encoded by KPHS_01850 [YP_005224485.1] or KPHS_37930 [YP_005228093.1].
- ATP + CoA + oleate → AMP + oleoyl-CoA + diphosphate in the system. oleoyl-CoA synthetase (transporting) (EC 6.2.1.3), encoded by KPHS_33350 [YP_005227635.1]. PMID 10328825, 12966144, 12034706.
- ETF-Oxidized + oleoyl-CoA + H+ → (2E,9Z)-octadecenoyl-CoA + ETF-Reduced in the system. acyl-CoA dehydrogenase, encoded by KPHS_09610 [YP_005225261.1].
- (2E,9Z)-octadecenoyl-CoA + H2O → (S)-3-hydroxy-(9Z)-octadecenoyl-CoA in the system. enoyl-CoA hydratase (EC 4.2.1.17), encoded by KPHS_01860 [YP_005224486.1] or KPHS_37920 [YP_005228092.1].
- (S)-3-hydroxy-(9Z)-octadecenoyl-CoA + NAD+ → 3-oxo-(9Z)-octadecenoyl-CoA + NADH + H+ in the system. 3-hydroxyacyl-CoA dehydrogenase (EC 1.1.1.35), encoded by KPHS_01860 [YP_005224486.1] or KPHS_37920 [YP_005228092.1].
- CoA + 3-oxo-(9Z)-octadecenoyl-CoA → acetyl-CoA + (7Z)-hexadecenoyl-CoA in the system. acetyl-CoA C-acyltransferase;3-ketoacyl-CoA thiolase (EC 2.3.1.16), encoded by KPHS_01850 [YP_005224485.1] or KPHS_37930 [YP_005228093.1].
- (7Z)-hexadecenoyl-CoA + ETF-Oxidized + H+ → (2E,7Z)-hexadecenoyl-CoA + ETF-Reduced in the system. acyl-CoA dehydrogenase, encoded by KPHS_09610 [YP_005225261.1].
- (2E,7Z)-hexadecenoyl-CoA + H2O → (S)-3-hydroxy-(7Z)-hexadecenoyl-CoA in the system. enoyl-CoA hydratase (EC 4.2.1.17), encoded by KPHS_01860 [YP_005224486.1] or KPHS_37920 [YP_005228092.1].
- (S)-3-hydroxy-(7Z)-hexadecenoyl-CoA + NAD+ → 3-oxo-(7Z)-hexadecenoyl-CoA + NADH + H+ in the system. 3-hydroxyacyl-CoA dehydrogenase (EC 1.1.1.35), encoded by KPHS_01860 [YP_005224486.1] or KPHS_37920 [YP_005228092.1].
- CoA + 3-oxo-(7Z)-hexadecenoyl-CoA → acetyl-CoA + (5Z)-tetradecenoyl-CoA in the system. acetyl-CoA C-acyltransferase;3-ketoacyl-CoA thiolase (EC 2.3.1.16), encoded by KPHS_01850 [YP_005224485.1] or KPHS_37930 [YP_005228093.1].
- (5Z)-tetradecenoyl-CoA + ETF-Oxidized + H+ → (2E,5Z)-tetradecenoyl-CoA + ETF-Reduced in the system. acyl-CoA dehydrogenase, encoded by KPHS_09610 [YP_005225261.1].
- ATP + CoA + cis-vaccenate → AMP + cis-vaccenoyl-CoA + diphosphate in the system. cis-vaccenoyl-CoA synthetase (transporting) (EC 6.2.1.3), encoded by KPHS_33350 [YP_005227635.1]. PMID 10328825, 12966144, 12034706.
- cis-vaccenoyl-CoA + ETF-Oxidized + H+ → (2E,11Z)-octadecenoyl-CoA + ETF-Reduced in the system. acyl-CoA dehydrogenase, encoded by KPHS_09610 [YP_005225261.1].
- (2E,11Z)-octadecenoyl-CoA + H2O → (S)-3-hydroxy-(11Z)-octadecenoyl-CoA in the system. enoyl-CoA hydratase (EC 4.2.1.17), encoded by KPHS_01860 [YP_005224486.1] or KPHS_37920 [YP_005228092.1].
- (S)-3-hydroxy-(11Z)-octadecenoyl-CoA + NAD+ → 3-oxo-(11Z)-octadecenoyl-CoA + NADH + H+ in the system. 3-hydroxyacyl-CoA dehydrogenase (EC 1.1.1.35), encoded by KPHS_01860 [YP_005224486.1] or KPHS_37920 [YP_005228092.1].
- CoA + 3-oxo-(11Z)-octadecenoyl-CoA → acetyl-CoA + palmitoleoyl-CoA in the system. acetyl-CoA C-acyltransferase;3-ketoacyl-CoA thiolase (EC 2.3.1.16), encoded by KPHS_01850 [YP_005224485.1] or KPHS_37930 [YP_005228093.1].
- 3-O-beta-D-galactopyranosyl-D-arabinose + H2O → aldehydo-D-arabinose + beta-D-galactopyranose in the system. galactoside-arabinose galactohydrolase, encoded by KPHS_25270 [YP_005226827.1] or KPHS_25280 [YP_005226828.1].
- 5-oxyacetylU34-tRNA + S-Adenosyl-L-methionine → 5-methoxycarbonylmethoxyU34-tRNA + S-adenosyl-L-homocysteine in the system. tRNA cmo5U34 methyltransferase, encoded by KPHS_18280 [YP_005226128.1].
- 5-methoxycarbonylmethoxyU34-tRNA + S-Adenosyl-L-methionine → S-adenosyl-L-homocysteine + H+ + a 5-(methoxycarbonylmethoxy)-2'-O-methyluridine34 in tRNA in the system. tRNA (5-methoxycarbonylmethoxyuridine)-ribose methyltransferase, encoded by KPHS_51100 [YP_005229410.1].
- (3R)-3,4-dihydroxybutanal + NADPH + H+ → 1,3,4-butanetriol + NADP+ in the system. D-3,4-dihydroxybutanal reductase (EC 1.1.1.2), encoded by KPHS_45580 [YP_005228858.1].
- 5-nitro benzisoxazole → 2-cyano-4-nitrophenol in the system. Kemp eliminase, encoded by KPHS_43390 [YP_005228639.1]. PMID 21332126.
- GDP + H2O → GMP + H+ + phosphate in the system. nucleoside di- and triphosphate hydrolase;GDP phosphatase (EC 3.6.1.42), encoded by KPHS_20190 [YP_005226319.1].
- GMP + NADPH + 2 H+ → ammonium + IMP + NADP+ in the system. GMP reductase (EC 1.7.1.7), encoded by KPHS_08260 [YP_005225126.1].
- IMP + H2O → ribose-5-phosphate + hypoxanthine in the system. inosinate nucleosidase (EC 3.2.2.12), encoded by KPHS_42150 [YP_005228515.1].
- isobutanal + NADPH + H+ → isobutanol + NADP+ in the system. isobutyraldehyde reductase, encoded by KPHS_12190 [YP_005225519.1] or KPHS_28080 [YP_005227108.1] or KPHS_45590 [YP_005228859.1] or KPHS_51910 [YP_005229491.1].
- ATP + N6-L-threonylcarbamoyladenine37-tRNAs → ADP + Cyclic-N6-threonylcarbamoyl-A37-tRNAs + H+ + phosphate in the system. tRNA threonylcarbamoyladenosine dehydratase, encoded by KPHS_42440 [YP_005228544.1].
- N6-L-threonylcarbamoyladenine37-tRNAs + S-Adenosyl-L-methionine → S-adenosyl-L-homocysteine + N6-met-threonylcarbamoyl-A37-tRNAs + H+ in the system. tRNA m6t6A37 methyltransferase, encoded by KPHS_09420 [YP_005225242.1].
- phenylacetyl-CoA + H2O → CoA + phenylacetate + H+ in the system. phenylacetyl-CoA thioesterase, encoded by KPHS_23770 [YP_005226677.1].
- 2-hydroxycyclohepta-1,4,6-triene-1-carboxyl-CoA + H2O → CoA + 2-hydroxycyclohepta-1,4,6-triene-1-carboxylate + H+ in the system. 2-hydroxycyclohepta-1,4,6-triene-1-carboxyl-CoA thioesterase, encoded by KPHS_23810 [YP_005226681.1].
- m7GTP + H2O → N7-methylguanosine 5'-phosphate + diphosphate + H+ in the system. m7GTP pyrophosphatase, encoded by KPHS_19640 [YP_005226264.1].
- glutathionylspermidine + H2O ⇌ glutathione + spermidine in the system. glutathionylspermidine amidase (EC 3.5.1.78), encoded by KPHS_45430 [YP_005228843.1].
- 1-chloro-2,4-dinitrobenzene + glutathione → chloride + H+ + 2,4-dinitrophenyl-S-glutathione in the system. glutathione transferase;1-chloro-2,4-dinitrobenzene glutathione S-transferase (EC 2.5.1.18), encoded by KPHS_03040 [YP_005224604.1] or KPHS_29520 [YP_005227252.1] or KPHS_37580 [YP_005228058.1].
- 6-(glutathion-S-yl)-2-methylhydroquinone + glutathione → toluquinol + glutathione disulfide in the system. S-glutathionyl-hydroquinone reductase (EC 1.8.5.7), encoded by KPHS_46630 [YP_005228963.1].
- bromoacetate + glutathione → bromide + S-(acet-2-yl)-glutathione + H+ in the system. bromoacetate dehalogenase, encoded by KPHS_09870 [YP_005225287.1] or KPHS_17040 [YP_005226004.1] or KPHS_50220 [YP_005229322.1].
- 2-hydroxyethyldisulfide + 2 glutathione → 2 2-mercaptoethanol + glutathione disulfide in the system. 2-hydroxyethyldisulfide reductase, encoded by KPHS_37590 [YP_005228059.1] or KPHS_45460 [YP_005228846.1].
- 11-deoxycorticosterone + NADH + H+ → 4-pregnen-20,21-diol-3-one + NAD+ in the system. 11-deoxycorticosterone reductase, encoded by KPHS_21400 [YP_005226440.1] or KPHS_43310 [YP_005228631.1].
- 3-hydroxybenzoyl-CoA + H2O → 3-hydroxybenzoate + CoA + H+ in the system. 3-hydroxybenzoyl-CoA thioesterase, encoded by KPHS_14500 [YP_005225750.1].
- ATP + L-alanyl-gamma-D-glutamyl-meso-2,6-diaminopimeloyl-D-alanine + UDP-N-acetyl-alpha-D-muramate → ADP + H+ + phosphate + UDP-N-acetylmuramoyl-L-alanyl-gamma-D-glutamyl-meso-2,6-diaminopimeloyl-D-alanine in the system. UDP-N-acetylmuramate:L-alanyl-gamma-D-glutamyl-meso-diaminoheptanedioate-D-alanine ligase (EC 6.3.2.45), encoded by KPHS_04700 [YP_005224770.1].
- UDP-N-acetylmuramoyl-L-alanyl-gamma-D-glutamyl-meso-2,6-diaminopimeloyl-D-alanine + H2O → D-alanine + UDP-N-acetyl-alpha-D-muramoyl-L-alanyl-gamma-D-glutamyl-meso-2,6-diaminopimelate in the system. L,D-carboxypeptidase, encoded by KPHS_33170 [YP_005227617.1]. PMID 10428950.
- D-alanine + pyridoxal 5'-phosphate ⇌ pyridoxamine 5'-phosphate + pyruvate in the system. D-alanine transaminase, encoded by KPHS_39470 [YP_005228247.1].
- (4S)-4-hydroxy-2-oxoglutarate ⇌ glyoxylate + pyruvate in the system. 2-keto-4-hydroxyglutarate aldolase (EC 4.1.3.42), encoded by KPHS_33830 [YP_005227683.1]. PMID 4560498, 1339418.
- glyoxylate + NADPH + H+ → glycolate + NADP+ in the system. glyoxylate reductase;glyoxylate reductase (NADP+) (EC 1.1.1.79), encoded by KPHS_19320 [YP_005226232.1] or KPHS_50740 [YP_005229374.1].
- (R)-4-hydroxy-4-methyl-2-oxoglutarate ⇌ 2 pyruvate in the system. 4-hydroxy-4-methyl-2-oxoglutarate aldolase (EC 4.1.3.17), encoded by KPHS_52180 [YP_005229518.1].
- N-acetyl-muramoyl-(L-alanyl-gamma-D-glutamyl-L-lysyl-D-alanyl-D-alanine) + H2O ⇌ N-acetyl-muramoyl-(L-alanyl-gamma-D-glutamyl-L-lysyl-D-alanine) + D-alanine in the system. D-alanyl-D-alanine carboxypeptidase (EC 3.4.16.4), encoded by KPHS_17060 [YP_005226006.1].
- L-alanyl-gamma-D-glutamyl-L-lysyl-D-alanyl-D-alanine + H2O ⇌ L-alanyl-gamma-D-glutamyl-L-lysyl-D-alanine + D-alanine in the system. D-alanyl-D-alanine carboxypeptidase (EC 3.4.16.4), encoded by KPHS_15030 [YP_005225803.1] or KPHS_35290 [YP_005227829.1].
- Nalpha,Nepsilon-diacetyl-lysyl-D-alanyl-D-alanine + H2O ⇌ Nalpha,Nepsilon-diacetyl-lysyl-D-alanine + D-alanine + H+ in the system. D-alanyl-D-alanine carboxypeptidase (EC 3.4.16.4), encoded by KPHS_15030 [YP_005225803.1] or KPHS_17060 [YP_005226006.1] or KPHS_35290 [YP_005227829.1].
- 3-methylcrotonoyl-CoA-carboxylase-lysine + NADPH + oxygen + H+ → EF-P-lysyl-hydroxylysine + NADP+ + H2O in the system. EF-P-Lys34 hydroxylase, encoded by KPHS_37850 [YP_005228085.1].
- 16S -rRNA adenine + S-Adenosyl-L-methionine → 23S-rRNA-N6-m-adenine1618 + S-adenosyl-L-homocysteine + H+ in the system. 23S rRNA m6A2030 methyltransferase (EC 2.1.1.266), encoded by KPHS_50200 [YP_005229320.1].
- methyl beta-D-glucoside 6-phosphate + H2O → beta-D-glucose 6-phosphate + methanol in the system. methyl beta-D-glucoside 6-phosphate glucohydrolase (EC 3.2.1.86), encoded by KPHS_16810 [YP_005225981.1] or KPHS_38950 [YP_005228195.1] or KPHS_43980 [YP_005228698.1].
- alpha-D-glucose 6-phosphate ⇌ beta-D-glucose 6-phosphate in the system. D-glucose 6-phosphate 1-epimerase (EC 5.1.3.15), encoded by KPHS_20790 [YP_005226379.1].
- 2-hydroxy-dATP + H2O → 2-hydroxy-dAMP + diphosphate + H+ in the system. oxidized nucleoside triphosphate pyrophosphohydrolase;2-hydroxy-dATP diphosphatase (EC 3.6.1.56), encoded by KPHS_21070 [YP_005226407.1]. PMID 11756418, 11139615.
- 23S-rRNA-guanine-2069 + S-Adenosyl-L-methionine → 23S-rRNA-N7-methylguanine-2069 + S-adenosyl-L-homocysteine in the system. 23S rRNA m7G2069 methyltransferase (EC 2.1.1.264), encoded by KPHS_18570 [YP_005226157.1].
- ferric enterobactin complex + H2O → N-(2,3-dihydroxybenzoyl)-L-serine trimer ferric complex + H+ in the system. ferric enterobactin esterase, encoded by KPHS_14380 [YP_005225738.1].
- 2 N-(2,3-dihydroxybenzoyl)-L-serine trimer ferric complex + NADPH + 11 H+ → 2 N-(2,3-dihydroxybenzoyl)-L-serine trimer + 2 Fe2+ + NADP+ in the system. ferric chelate reductase (EC 1.16.1.9), encoded by KPHS_46310 [YP_005228931.1].
- 4 Fe2+ + oxygen + 4 H+ → 4 Fe3+ + 2 H2O in the system. ferroxidase (EC 1.16.3.1), encoded by KPHS_08570 [YP_005225157.1] or KPHS_45620 [YP_005228862.1] or KPHS_48720 [YP_005229172.1].
- 4 Fe2+ + oxygen + 6 H2O → 4 [FeO(OH)] monomer + 8 H+ in the system. non-heme bacterial ferritin (EC 1.16.3.2), encoded by KPHS_34190 [YP_005227719.1] or KPHS_34260 [YP_005227726.1].
- glycerol 2-phosphate + H2O → glycerol + phosphate in the system. glycerol-2-phosphate phosphatase;glycerol-2-phosphatase (EC 3.1.3.19), encoded by KPHS_02930 [YP_005224593.1] or KPHS_10650 [YP_005225365.1] or KPHS_14670 [YP_005225767.1] or KPHS_39360 [YP_005228236.1].
- glycerol + L-1-PHOSPHATIDYL-ETHANOLAMINE → ethanolamine + L-1-PHOSPHATIDYL-GLYCEROL in the system. phosphatidylglycerol synthase, encoded by KPHS_16440 [YP_005225944.1].
- ATP + L-1-PHOSPHATIDYL-GLYCEROL → ADP + 1-(3-sn-phosphatidyl)-sn-glycerol 3-phosphate + H+ in the system. lipid kinase, encoded by KPHS_35930 [YP_005227893.1].
- L-1-PHOSPHATIDYL-GLYCEROL + MDO-D-Glucoses ⇌ CPD-16400 + 1,2-Diacyl-sn-glycerol + H+ in the system. phosphoglycerol transferase (EC 2.7.8.20), encoded by KPHS_06630 [YP_005224963.1].
- (1,4-beta-D-glucosyl)n + 2 L-1-PHOSPHATIDYL-ETHANOLAMINE ⇌ 2 1,2-Diacyl-sn-glycerol + pEtN cellulose in the system. celulose phosphoethanolamine transferase, encoded by KPHS_50450 [YP_005229345.1].
- 16S-rRNA-guanine1516 + S-Adenosyl-L-methionine → 16S-rRNA-N2methylguanine1516 + S-adenosyl-L-homocysteine + H+ in the system. 16S rRNA m2G1516 methyltransferase (EC 2.1.1.242), encoded by KPHS_50170 [YP_005229317.1].
- ADP + (S)-NADHX → AMP + NADH + H+ + phosphate in the system. (S)-NADHX dehydratase (EC 4.2.1.136), encoded by KPHS_04100 [YP_005224710.1]. PMID 21994945.
- 2,3-dihydroxypropyl phosphate + H2O → glycerol + phosphate in the system. glycerol-1-phosphate phosphatase;glycerol-3-phosphatase (EC 3.1.3.21), encoded by KPHS_37510 [YP_005228051.1].
- NADH + H+ + 2 Quinones → NAD+ + 2 Semiquinones in the system. FMN dependent NADH:quinone reductase,, encoded by KPHS_23830 [YP_005226683.1] or KPHS_40650 [YP_005228365.1].
- 3-hydroxy-5-phosphooxypentane-2,4-dione + H2O ⇌ 3,4,4-trihydroxy-5-phosphooxypentan-2-one in the system. Autoinducer-2 degrading protein, encoded by KPHS_46350 [YP_005228935.1].
- isoguanine + H+ + H2O → ammonium + xanthine in the system. isoguanine deaminase, encoded by KPHS_49020 [YP_005229202.1].
- tellurite + S-Adenosyl-L-methionine → S-adenosyl-L-homocysteine + methanetelluronate in the system. tellurite methyltransferase (EC 2.1.1.265), encoded by KPHS_29180 [YP_005227218.1]. PMID 11053398, 21244361.
- ATP + 4-hydroxy-L-threonine → 4-phosphooxy-L-threonine + ADP + H+ in the system. 4-hydroxythreonine kinase, encoded by KPHS_07130 [YP_005225013.1].
- 4-hydroxy-L-threonine ⇌ glycine + glycolaldehyde in the system. 4-hydroxy-L-threonine aldolase, encoded by KPHS_17800 [YP_005226080.1].
- 3-phosphooxypyruvate + H2O → hydroxypyruvate + phosphate in the system. 3-phosphohydroxypyruvate phosphatase, encoded by KPHS_33420 [YP_005227642.1].
- NADPH + hydroxypyruvate + H+ → (R)-glycerate + NADP+ in the system. hydroxypyruvate reductase, encoded by KPHS_19320 [YP_005226232.1] or KPHS_50740 [YP_005229374.1].
- 2 Cytochromes-CL-Red + NADPH + H+ → 2 Fe2+ + NADP+ + 2 Siderophore in the system. ferric chelate reductase (EC 1.16.1.9), encoded by KPHS_46310 [YP_005228931.1].
- 3-ureidoacrylate + H2O → carbamate + aminoacrylate + H+ in the system. ureidoacrylate amidohydrolase, encoded by KPHS_19130 [YP_005226213.1]. PMID 20400551.
- ITP + H2O → IMP + diphosphate + H+ in the system. inosine triphosphate pyrophosphatase (EC 3.6.1.66, 3.6.1.9), encoded by KPHS_44580 [YP_005228758.1].
- GTP + H2O → GDP + H+ + phosphate in the system. GTPase;GTP triphosphatase;GTP phosphatase;GTP phosphohydrolase;GTPase, ribosome-stimulated (EC 3.6.5.1, 3.6.5.2, 3.6.5.3, 3.6.5.4, 3.6.5.5, 3.6.5.6, 3.6.1.15), encoded by KPHS_00290 [YP_005224329.1] or KPHS_01940 [YP_005224494.1] or KPHS_04050 [YP_005224705.1] or KPHS_04170 [YP_005224717.1] or KPHS_06200 [YP_005224920.1] or KPHS_36720 [YP_005227972.1] or KPHS_39130 [YP_005228213.1] or KPHS_39620 [YP_005228262.1] or KPHS_39660 [YP_005228266.1] or KPHS_41370 [YP_005228438.1] or KPHS_48740 [YP_005229174.1] or KPHS_50970 [YP_005229397.1].
- ATP + sucrose ⇌ ADP + sucrose 6G-phosphate + H+ in the system. sucrose kinase, encoded by KPHS_00550 [YP_005224355.1]. PMID 21931163.
- CPD0-1192 + H2O → acetate + partially deacetylated poly-beta-1,6-N-acetyl-D-glucosamine in the system. poly-beta-1,6-N-acetyl-D-glucosamine N-deacetylase, encoded by KPHS_03630 [YP_005224663.1].
- L-glyceraldehyde 3-phosphate + NADPH + H+ → sn-glycerol 3-phosphate + NADP+ in the system. L-glyceraldehyde 3-phosphate reductase, encoded by KPHS_38130 [YP_005228113.1].
- sn-glycerol 3-phosphate + Palmitoyl-ACP → 1-palmitoyl-sn-glycerol 3-phosphate + Acyl carrier protein in the system. acyl-acp:sn-glycerol-3-phosphate 1-O-acyltransferase (glycerol-3-phosphate acyltransferase) (EC 2.3.1.15), encoded by KPHS_02640 [YP_005224564.1].
- 1-palmitoyl-sn-glycerol 3-phosphate + Palmitoyl-ACP → Acyl carrier protein + dipalmitoyl phosphatidate in the system. acyl-[acp]:1-acyl-sn-glycerol-3-phosphate 2-O-acyltransferase (EC 2.3.1.51), encoded by KPHS_45630 [YP_005228863.1].
- 2-ACYL-GPE + Acyl-[acyl-carrier protein] ⇌ Acyl carrier protein + L-1-PHOSPHATIDYL-ETHANOLAMINE in the system. 2-acylglycerophosphoethanolamine acyltransferase (EC 2.3.1.40), encoded by KPHS_43090 [YP_005228609.1].
- Acyl carrier protein + ATP + octanoate → AMP + Octanoyl-ACP + diphosphate in the system. acyl-ACP synthetase (EC 6.2.1.47), encoded by KPHS_43090 [YP_005228609.1].
- Acyl carrier protein + ATP + CPD66-39 → AMP + diphosphate + Saturated-Fatty-Acyl-ACPs in the system. acyl-ACP synthetase, encoded by KPHS_43090 [YP_005228609.1].
- 1-acyl-sn-glycerol 3-phosphate + Saturated-Fatty-Acyl-ACPs → 2-3-4-Saturated-L-Phosphatidates + Acyl carrier protein in the system. acyl-[acp]:1-acyl-sn-glycerol-3-phosphate 2-O-acyltransferase (EC 2.3.1.51), encoded by KPHS_45630 [YP_005228863.1].
- 2-3-4-Saturated-L-Phosphatidates + CTP + H+ → CDP-1,2-diglyceride + diphosphate in the system. CTP:2,3,4-saturated L-phosphatidate cytidylyltransferase (EC 2.7.7.41), encoded by KPHS_09220 [YP_005225222.1].
- L-1-PHOSPHATIDYL-ETHANOLAMINE + H2O → 2-ACYL-GPE + Fatty-Acids + H+ in the system. phospholipase A1 (EC 3.1.1.32), encoded by KPHS_01620 [YP_005224462.1].
- 2-ACYL-GPE + H2O → Carboxylates + sn-glycero-3-phosphoethanolamine + H+ in the system. 2-acyl-lysophospholipase;2-acyl lysophospholipase, encoded by KPHS_01620 [YP_005224462.1] or KPHS_01670 [YP_005224467.1].
- L-1-PHOSPHATIDYL-ETHANOLAMINE + H2O → 2-LYSOPHOSPHATIDYLETHANOLAMINES + Fatty-Acids + H+ in the system. phospholipase A2 (EC 3.1.1.4), encoded by KPHS_01620 [YP_005224462.1].
- 2-LYSOPHOSPHATIDYLETHANOLAMINES + H2O → Carboxylates + sn-glycero-3-phosphoethanolamine + H+ in the system. 1-acyl-lysophospholipase;1-acyl lysophospholipase (EC 3.1.1.5), encoded by KPHS_01620 [YP_005224462.1] or KPHS_01670 [YP_005224467.1].
- CPD-16398 + L-1-PHOSPHATIDYL-ETHANOLAMINE → CPD-16401 + 1,2-Diacyl-sn-glycerol in the system. phosphoethanolamine transferase, encoded by KPHS_16770 [YP_005225977.1].
- alpha-Kdo-(2->4)-alpha-Kdo-(2->6)-lipid IVA + L-1-PHOSPHATIDYL-ETHANOLAMINE → 1,2-Diacyl-sn-glycerol + 7-O-[2-aminoethoxy(hydroxy)phosphoryl]-alpha-D-Kdo-(2rarr4)-alpha-D-Kdo-(2rarr6)-lipid IVA in the system. Kdo2-lipid VIA phosphoethanolamine 7''-transferase (EC 2.7.8.42), encoded by KPHS_50620 [YP_005229362.1].
- core oligosaccharide-lipid A (E. coli K-12 core type) + L-1-PHOSPHATIDYL-ETHANOLAMINE + H+ → lipid A-core-pyrophosphoethanolamine + 1,2-Diacyl-sn-glycerol in the system. phosphoethanolamine transferase, encoded by KPHS_16350 [YP_005225935.1].
- Diacylglycerol-Prolipoproteins + L-1-PHOSPHATIDYL-ETHANOLAMINE → 2-ACYL-GPE + H+ + N-acyl-(S-1,2-diacyl-sn-glyceryl)-L-cysteine residue in the system. apolipoprotein N-acyltransferase (EC 2.3.1.269), encoded by KPHS_15220 [YP_005225822.1].
- alpha-D-Kdo-(2rarr4)-alpha-D-Kdo-(2rarr6)-lipid A + L-1-PHOSPHATIDYL-ETHANOLAMINE → 7-O-[2-aminoethoxy(hydroxy)phosphoryl]-alpha-D-Kdo-(2rarr4)-alpha-D-Kdo-(2rarr6)-lipid A + 1,2-Diacyl-sn-glycerol in the system. Kdo2-lipid A phosphoethanolamine 7''-transferase (EC 2.7.8.42), encoded by KPHS_50620 [YP_005229362.1].
- 1-palmitoyl-sn-glycerol 3-phosphate + O-(S-9Z-hexadecenoylpantetheine-4'-phosphoryl)-L-serine residue → Acyl carrier protein + 1-palmitoyl-2-palmitoleoyl-sn-glycerol 3-phosphate in the system. acyl-[acp]:1-acyl-sn-glycerol-3-phosphate 2-O-acyltransferase (EC 2.3.1.51), encoded by KPHS_45630 [YP_005228863.1].
- 1-palmitoyl-sn-glycerol 3-phosphate + Myristoyl-ACP → Acyl carrier protein + 1-palmitoyl-2-myristoyl phosphatidate in the system. acyl-[acp]:1-acyl-sn-glycerol-3-phosphate 2-O-acyltransferase (EC 2.3.1.51), encoded by KPHS_45630 [YP_005228863.1].
- Cis-vaccenoyl-ACPs + sn-glycerol 3-phosphate → Acyl carrier protein + 1-cis-vaccenoyl-sn-glycerol-3-phosphate in the system. acyl-acp:sn-glycerol-3-phosphate 1-O-acyltransferase (glycerol-3-phosphate acyltransferase) (EC 2.3.1.15), encoded by KPHS_02640 [YP_005224564.1].
- 1-cis-vaccenoyl-sn-glycerol-3-phosphate + O-(S-9Z-hexadecenoylpantetheine-4'-phosphoryl)-L-serine residue → Acyl carrier protein + 1-cis-vaccenoyl-2-palmitoleoyl-sn-glycerol-3-phosphate in the system. acyl-[acp]:1-acyl-sn-glycerol-3-phosphate 2-O-acyltransferase (EC 2.3.1.51), encoded by KPHS_45630 [YP_005228863.1].
- sn-glycerol 3-phosphate + Myristoyl-ACP → Acyl carrier protein + 1-myristoyl-sn-glycerol 3-phosphate in the system. acyl-acp:sn-glycerol-3-phosphate 1-O-acyltransferase (glycerol-3-phosphate acyltransferase) (EC 2.3.1.15), encoded by KPHS_02640 [YP_005224564.1].
- 1-myristoyl-sn-glycerol 3-phosphate + Myristoyl-ACP → Acyl carrier protein + 1,2-dimyristoyl-sn-glycerol 3-phosphate in the system. acyl-[acp]:1-acyl-sn-glycerol-3-phosphate 2-O-acyltransferase (EC 2.3.1.51), encoded by KPHS_45630 [YP_005228863.1].
- 1-myristoyl-sn-glycerol 3-phosphate + O-(S-9Z-hexadecenoylpantetheine-4'-phosphoryl)-L-serine residue → Acyl carrier protein + 1-myristoyl-2-palmitoleoyl-sn-glycerol 3-phosphate in the system. acyl-[acp]:1-acyl-sn-glycerol-3-phosphate 2-O-acyltransferase (EC 2.3.1.51), encoded by KPHS_45630 [YP_005228863.1].
- 2-methyl-1,4-benzoquinone + 2 NADPH + 2 H+ → methyl-1,4-benzoquinol + 2 NADP+ in the system. NAD(P)H:quinone oxidoreductase, encoded by KPHS_04500 [YP_005224750.1].
- core oligosaccharide-lipid A (E. coli K-12 core type) + di-trans,octa-cis-undecaprenyl diphosphate → di-trans,octa-cis-undecaprenyl phosphate + lipid A-core 1-diphosphate in the system. undecaprenyl-pyrophosphate pyrophosphatase (EC 2.7.4.29), encoded by KPHS_36730 [YP_005227973.1]. PMID 18047581.
- UDP-alpha-D-galactose + di-trans,octa-cis-undecaprenyl phosphate ⇌ alpha-D-galactosyl-diphosphoundecaprenol + UMP in the system. undecaprenyl-phosphate galactose phosphotransferase (EC 2.7.8.6), encoded by KPHS_35670 [YP_005227867.1].
- methyl red + 2 NADH + 2 H+ → anthranilate + N,N-dimethyl-1,4-phenylenediamine + 2 NAD+ in the system. FMN dependent NADH-azoreductase (EC 1.7.1.17), encoded by KPHS_23830 [YP_005226683.1] or KPHS_40650 [YP_005228365.1].
- (S)-2-hydroxyglutarate + oxygen → 2-oxoglutarate + hydrogen peroxide in the system. L-2-hydroxyglutarate oxidase, encoded by KPHS_09830 [YP_005225283.1].
- 2-oxoglutarate + oxygen + an N1-ethyladenine in DNA → acetaldehyde + CO2 + DNA with A-GO mismatch + succinate in the system. 1-ethyladenine demethylase (EC 1.14.11.33), encoded by KPHS_36980 [YP_005227998.1].
- DNA with A-GO mismatch + S-Adenosyl-L-methionine → S-adenosyl-L-homocysteine + DNA containing N6-methyladenine + H+ in the system. DNA adenine methyltransferase (EC 2.1.1.72), encoded by KPHS_49100 [YP_005229210.1].
- 2-oxoglutarate + 1-methyl-dATP + oxygen → CO2 + dATP + formaldehyde + succinate in the system. 1-methyl-dATP demethylase (EC 1.14.11.33), encoded by KPHS_36980 [YP_005227998.1].
- dATP + H2O → dAMP + diphosphate + H+ in the system. pyrophosphohydrolase (EC 3.6.1.9), encoded by KPHS_34000 [YP_005227700.1].
- dAMP + H2O → 2'-deoxyadenosine + phosphate in the system. dAMP phosphohydrolase;dAMP phosphatase (EC 3.1.3.89), encoded by KPHS_10650 [YP_005225365.1] or KPHS_37490 [YP_005228049.1]. PMID 15489502.
- 1,N6-ethenoadenine in DNA + 2-oxoglutarate + oxygen + H2O → CO2 + glyoxal + DNA with A-GO mismatch + succinate in the system. 1,N6-ethenoadenine repair, encoded by KPHS_36980 [YP_005227998.1].
- glyoxal + H2O → glycolate + H+ in the system. glyoxalase III, encoded by KPHS_11170 [YP_005225417.1] or KPHS_47570 [YP_005229057.1].
- glyoxal + NADH-P-OR-NOP + H+ → glycolaldehyde + NAD(P)+ in the system. glyoxal reductase (EC 1.1.1.91), encoded by KPHS_22290 [YP_005226529.1].
- 3-hydroxypropionaldehyde + NAD(P)+ + H2O → 3-hydroxypropanoate + NADH-P-OR-NOP + 2 H+ in the system. 3-hydroxypropionaldehyde dehydrogenase (EC 1.2.1.99), encoded by KPHS_18920 [YP_005226192.1].
- Cr6+ + 2 NADH-P-OR-NOP + oxygen → Cr3+ + 2 NAD(P)+ + 2 H+ + superoxide in the system. chromate reductase, encoded by KPHS_52870 [YP_005229587.1].
- NAD(P)+ + L-quinate → 3-dehydroquinate + NADH-P-OR-NOP + H+ in the system. quinate dehydrogenase (EC 1.1.1.282), encoded by KPHS_07900 [YP_005225090.1].
- Dihydropteridine + NADH-P-OR-NOP + H+ → Tetrahydropteridine + NAD(P)+ in the system. Dihydropteridine reductase;dihydropteridine reductase (EC 1.5.1.34), encoded by KPHS_13850 [YP_005225685.1] or KPHS_39480 [YP_005228248.1].
- choline + NADH-P-OR-NOP + oxygen + H+ → glycolaldehyde + NAD(P)+ + trimethylamine + H2O in the system. choline monooxygenase (EC 1.14.13.239), encoded by KPHS_18840 [YP_005226184.1] or KPHS_18860 [YP_005226186.1].
- gamma-butyrobetaine + NADH-P-OR-NOP + oxygen + H+ → NAD(P)+ + succinate semialdehyde + trimethylamine + H2O in the system. gamma-butyrobetaine monooxygenase (EC 1.14.13.239), encoded by KPHS_18840 [YP_005226184.1] or KPHS_18860 [YP_005226186.1].
- NADH-P-OR-NOP + 2 nitric oxide + 2 oxygen → NAD(P)+ + 2 nitrate + H+ in the system. nitric oxide dioxygenase (EC 1.14.12.17), encoded by KPHS_39480 [YP_005228248.1].
- ETR-Quinones + NADH-P-OR-NOP + H+ → ETR-Quinols + NAD(P)+ in the system. quinone oxidoreductase;quinone reductase;NAD(P)H:quinone oxidoreductase;NAD(P)H dehydrogenase (quinone) (EC 1.6.5.2), encoded by KPHS_06010 [YP_005224901.1] or KPHS_07550 [YP_005225055.1] or KPHS_19040 [YP_005226204.1] or KPHS_43780 [YP_005228678.1] or KPHS_48870 [YP_005229187.1] or KPHS_52870 [YP_005229587.1].
- ETR-Quinols + (2S)-2-amino-4-[(R)-methylsulfinyl]butanoic acid residue → ETR-Quinones + Protein-L-methionine + H2O in the system. periplasmic protein-L-methionine-(R)-S-oxide reductase, encoded by KPHS_47930 [YP_005229093.1] or KPHS_47940 [YP_005229094.1].
- choline + ETR-Quinones → betaine aldehyde + ETR-Quinols in the system. choline dehydrogenase (EC 1.1.99.1), encoded by KPHS_14150 [YP_005225715.1]. PMID 3512525.